BiGGr 469008_91: Reactions with no subsystem (part 5 of 5)
Organism: Escherichia coli BL21(DE3) (genome 469008.91)
580 reactions and 251 genes.

473. Phosphatidate phosphatase (periplasmic, n-C14:1) (__Ecoli_panGEMs__PAPA141pp)
   water + 1,2-ditetradec-7-enoyl-sn-glycerol 3-phosphate -> 1,2-di-(7Z-tetradecenoyl)-sn-glycerol + hydrogenphosphate  (periplasm)
   Genes: EBJEKACP_01291

474. Phospholipase A2 (phosphatidate, n-C14:1) (periplasm) (__Ecoli_panGEMs__PLIPA2A141pp)
   water + 1,2-ditetradec-7-enoyl-sn-glycerol 3-phosphate -> 1-tetradec-7-enoyl-sn-glycerol 3-phosphate + hydron + myristoleate  (periplasm)
   Genes: EBJEKACP_03743

475. Lysophospholipase L1 (2-acylglycerophosphotidate, n-C14:1) (periplasm) (__Ecoli_panGEMs__LPLIPAL1A141pp)
   1-tetradec-7-enoyl-sn-glycerol 3-phosphate + water -> sn-glycerol 3-phosphate(2-) + hydron + myristoleate  (periplasm)
   Genes: EBJEKACP_00456

476. Phospholipase A1 (phosphatidate, n-C14:1) (periplasm) (__Ecoli_panGEMs__PLIPA1A141pp)
   water + 1,2-ditetradec-7-enoyl-sn-glycerol 3-phosphate -> 2-tetradec-7-enoyl-sn-glycerol 3-phosphate + myristoleate  (periplasm)
   Genes: EBJEKACP_03743

477. Phospholipase A1 (phosphatidylglycerol, n-C14:1) (periplasm) (__Ecoli_panGEMs__PLIPA1G141pp)
   water + Phosphatidylglycerol (ditetradec-7-enoyl, n-C14:1) -> 2-Acyl-sn-glycero-3-phosphoglycerol (n-C14:1) + hydron + myristoleate  (periplasm)
   Genes: EBJEKACP_03743

478. Phospholipase A2 (phosphatidylglycerol, n-C14:1) (periplasm) (__Ecoli_panGEMs__PLIPA2G141pp)
   water + Phosphatidylglycerol (ditetradec-7-enoyl, n-C14:1) -> 1-Acyl-sn-glycero-3-phosphoglycerol (n-C14:1) + hydron + myristoleate  (periplasm)
   Genes: EBJEKACP_03743

479. Lysophospholipase L1 (2-acylglycerophosphoglycerol, n-C14:1) (periplasm) (__Ecoli_panGEMs__LPLIPAL1G141pp)
   1-Acyl-sn-glycero-3-phosphoglycerol (n-C14:1) + water -> sn-glycero-3-phosphoglycerol(1-) + hydron + myristoleate  (periplasm)
   Genes: EBJEKACP_00456

480. Phosphatidylglycerol phosphate phosphatase (periplasm, n-C14:1) (__Ecoli_panGEMs__PGPP141pp)
   water + Phosphatidylglycerophosphate (ditetradec-7-enoyl, n-C14:1) -> Phosphatidylglycerol (ditetradec-7-enoyl, n-C14:1) + hydrogenphosphate  (periplasm)
   Genes: EBJEKACP_00376 or EBJEKACP_01291

481. Phosphatidylglycerol phosphate phosphatase (periplasm, n-C16:0) (__Ecoli_panGEMs__PGPP160pp)
   water + Phosphatidylglycerophosphate (dihexadecanoyl, n-C16:0) -> Phosphatidylglycerol (dihexadecanoyl, n-C16:0) + hydrogenphosphate  (periplasm)
   Genes: EBJEKACP_00376 or EBJEKACP_01291

482. Phosphatidylglycerol phosphate phosphatase (periplasm, n-C18:0) (__Ecoli_panGEMs__PGPP180pp)
   water + Phosphatidylglycerophosphate (dioctadecanoyl, n-C18:0) -> Phosphatidylglycerol (dioctadecanoyl, n-C18:0) + hydrogenphosphate  (periplasm)
   Genes: EBJEKACP_00376 or EBJEKACP_01291

483. Lysophospholipase L2 (2-acylglycerophosphotidate, n-C14:1) (__Ecoli_panGEMs__LPLIPAL2A141)
   2-tetradec-7-enoyl-sn-glycerol 3-phosphate + water -> sn-glycerol 3-phosphate(2-) + 2 hydron + myristoleate  (cytosol)
   Genes: EBJEKACP_03747

484. Phosphatidylglycerol synthase (n-C16:0) (__Ecoli_panGEMs__PGSA160)
   CDP-dipalmitoyl-sn-glycerol(2-) + sn-glycerol 3-phosphate(2-) -> cytidine 5'-monophosphate(2-) + hydron + Phosphatidylglycerophosphate (dihexadecanoyl, n-C16:0)  (cytosol)
   Genes: EBJEKACP_01903

485. Phosphatidylglycerol phosphate phosphatase (n-C16:0) (__Ecoli_panGEMs__PGPP160)
   water + Phosphatidylglycerophosphate (dihexadecanoyl, n-C16:0) -> Phosphatidylglycerol (dihexadecanoyl, n-C16:0) + hydrogenphosphate  (cytosol)
   Genes: EBJEKACP_00376 or EBJEKACP_01291

486. Murein crosslinking transpeptidase 1A:(A2pm->D-ala) (periplasm) (__Ecoli_panGEMs__MCTP1App)
   Two linked disacharide pentapeptide murein units (uncrosslinked, middle of chain) -> D-alanine + Two disacharide linked murein units, pentapeptide crosslinked tetrapeptide (A2pm->D-ala) (middle of chain)  (periplasm)
   Genes: (EBJEKACP_00599 and EBJEKACP_00083 and EBJEKACP_03284) or (EBJEKACP_00599 and EBJEKACP_00083 and EBJEKACP_00146)

487. Murein D,D-carboxypeptidase (murein5px4p) (periplasm) (__Ecoli_panGEMs__MDDCP1pp)
   water + Two disacharide linked murein units, pentapeptide crosslinked tetrapeptide (A2pm->D-ala) (middle of chain) -> D-alanine + Two disacharide linked murein units, tetrapeptide corsslinked tetrapeptide (A2pm->D-ala) (middle of chain)  (periplasm)
   Genes: EBJEKACP_00596 or EBJEKACP_03073 or EBJEKACP_00843 or EBJEKACP_01942 or EBJEKACP_00333

488. Murein D,D-endopeptidase (murein4px4p) (periplasm) (__Ecoli_panGEMs__MDDEP1pp)
   water + Two disacharide linked murein units, tetrapeptide corsslinked tetrapeptide (A2pm->D-ala) (middle of chain) -> Two linked disacharide tetrapeptide murein units (uncrosslinked, middle of chain)  (periplasm)
   Genes: EBJEKACP_03073 or EBJEKACP_02258 or EBJEKACP_02066 or EBJEKACP_01643 or EBJEKACP_01850 or EBJEKACP_02108 or EBJEKACP_00333

489. Murein lytic transglycosylase (murein4p4p) (periplasm) (__Ecoli_panGEMs__MLTGY1pp)
   Two linked disacharide tetrapeptide murein units (uncrosslinked, middle of chain) -> 2 N-Acetyl-D-glucosamine(anhydrous)N-Acetylmuramyl-tetrapeptide  (periplasm)
   Genes: EBJEKACP_02830 or EBJEKACP_04357 or EBJEKACP_02694 or EBJEKACP_02579 or EBJEKACP_01198 or EBJEKACP_02467 or EBJEKACP_00212 or EBJEKACP_01123

490. N-Acetyl-D-glucosamine(anhydrous)N-Acetylmuramyl-tetrapeptide amidase (periplasm) (__Ecoli_panGEMs__AGM4PApp)
   N-Acetyl-D-glucosamine(anhydrous)N-Acetylmuramyl-tetrapeptide + water -> L-alanine-D-glutamate-meso-2,6-diaminoheptanedioate-D-alanine + N-Acetyl-D-glucosamine(anhydrous)N-Acetylmuramic acid  (periplasm)
   Genes: EBJEKACP_02698 or EBJEKACP_04118 or EBJEKACP_02347 or EBJEKACP_00900

491. Tetrapeptide L,D-carboxypeptidase (periplasm) (__Ecoli_panGEMs__4PCPpp)
   L-alanine-D-glutamate-meso-2,6-diaminoheptanedioate-D-alanine + water -> L-alanine-D-glutamate-meso-2,6-diaminoheptanedioate + D-alanine  (periplasm)
   Genes: EBJEKACP_02108

492. N-Acetyl-D-glucosamine(anhydrous)N-Acetylmuramyl-tetrapeptide L,D-carboxypeptidase (periplasmic) (__Ecoli_panGEMs__AGM4PCPpp)
   N-Acetyl-D-glucosamine(anhydrous)N-Acetylmuramyl-tetrapeptide + water -> D-alanine + N-Acetyl-D-glucosamine(anhydrous)N-Acetylmuramyl-tripeptide  (periplasm)
   Genes: EBJEKACP_02108

493. N-Acetyl-D-glucosamine(anhydrous)N-Acetylmuramyl-tripeptide amidase (periplasm) (__Ecoli_panGEMs__AGM3PApp)
   N-Acetyl-D-glucosamine(anhydrous)N-Acetylmuramyl-tripeptide + water -> L-alanine-D-glutamate-meso-2,6-diaminoheptanedioate + N-Acetyl-D-glucosamine(anhydrous)N-Acetylmuramic acid  (periplasm)
   Genes: EBJEKACP_04118 or EBJEKACP_02347 or EBJEKACP_02698 or EBJEKACP_00900

494. Murein L,D-carboxypeptidase (murein4p4p) (periplasm) (__Ecoli_panGEMs__MLDCP1Bpp)
   water + Two linked disacharide tetrapeptide murein units (uncrosslinked, middle of chain) -> D-alanine + Two linked disacharide tetrapeptide and tripeptide murein units (uncrosslinked, middle of chain)  (periplasm)
   Genes: EBJEKACP_00958 or EBJEKACP_01931 or EBJEKACP_01139 or EBJEKACP_01667 or EBJEKACP_00823

495. Murein L,D-carboxypeptidase (murein4p3p) (periplasm) (__Ecoli_panGEMs__MLDCP2Bpp)
   water + Two linked disacharide tetrapeptide and tripeptide murein units (uncrosslinked, middle of chain) -> D-alanine + Two linked disacharide tripeptide murein units (uncrosslinked, middle of chain)  (periplasm)
   Genes: EBJEKACP_01139 or EBJEKACP_00823 or EBJEKACP_01931 or EBJEKACP_01667 or EBJEKACP_00958

496. Murein lytic transglycosylase (murein3p3p) (periplasm) (__Ecoli_panGEMs__MLTGY3pp)
   Two linked disacharide tripeptide murein units (uncrosslinked, middle of chain) -> 2 N-Acetyl-D-glucosamine(anhydrous)N-Acetylmuramyl-tripeptide  (periplasm)
   Genes: EBJEKACP_04357 or EBJEKACP_02694 or EBJEKACP_02579 or EBJEKACP_01198 or EBJEKACP_02830 or EBJEKACP_02467 or EBJEKACP_00212 or EBJEKACP_01123

497. Murein lytic transglycosylase (murein4p3p) (periplasm) (__Ecoli_panGEMs__MLTGY2pp)
   Two linked disacharide tetrapeptide and tripeptide murein units (uncrosslinked, middle of chain) -> N-Acetyl-D-glucosamine(anhydrous)N-Acetylmuramyl-tripeptide + N-Acetyl-D-glucosamine(anhydrous)N-Acetylmuramyl-tetrapeptide  (periplasm)
   Genes: EBJEKACP_02830 or EBJEKACP_04357 or EBJEKACP_02694 or EBJEKACP_02579 or EBJEKACP_01198 or EBJEKACP_02467 or EBJEKACP_00212 or EBJEKACP_01123

498. Murein L,D-carboxypeptidase (murein5px4p) (periplasm) (__Ecoli_panGEMs__MLDCP1App)
   water + Two disacharide linked murein units, pentapeptide crosslinked tetrapeptide (A2pm->D-ala) (middle of chain) -> D-alanyl-D-alanine zwitterion + Two disacharide linked murein units, tripeptide crosslinked tetrapeptide (A2pm->D-ala) (middle of chain)  (periplasm)
   Genes: EBJEKACP_00958 or EBJEKACP_01931 or EBJEKACP_01139 or EBJEKACP_01667 or EBJEKACP_00823

499. Murein D,D-endopeptidase (murein3px4p) (periplasm) (__Ecoli_panGEMs__MDDEP2pp)
   water + Two disacharide linked murein units, tripeptide crosslinked tetrapeptide (A2pm->D-ala) (middle of chain) -> Two linked disacharide tetrapeptide and tripeptide murein units (uncrosslinked, middle of chain)  (periplasm)
   Genes: EBJEKACP_03073 or EBJEKACP_02258 or EBJEKACP_02066 or EBJEKACP_01643 or EBJEKACP_01850 or EBJEKACP_02108 or EBJEKACP_00333

500. Murein D,D-endopeptidase (murein5px4p) (periplasm) (__Ecoli_panGEMs__MDDEP3pp)
   water + Two disacharide linked murein units, pentapeptide crosslinked tetrapeptide (A2pm->D-ala) (middle of chain) -> Two linked disacharide pentapeptide and tetrapeptide murein units (uncrosslinked, middle of chain)  (periplasm)
   Genes: EBJEKACP_03073 or EBJEKACP_02258 or EBJEKACP_02066 or EBJEKACP_02108 or EBJEKACP_00333 or EBJEKACP_01643 or EBJEKACP_01850

501. Murein D,D-carboxypeptidase (murein5p4p) (periplasm) (__Ecoli_panGEMs__MDDCP4pp)
   water + Two linked disacharide pentapeptide and tetrapeptide murein units (uncrosslinked, middle of chain) -> D-alanine + Two linked disacharide tetrapeptide murein units (uncrosslinked, middle of chain)  (periplasm)
   Genes: EBJEKACP_00596 or EBJEKACP_03073 or EBJEKACP_00843 or EBJEKACP_01942 or EBJEKACP_00333

502. Murein crosslinking transpeptidase 1A:(A2pm->D-ala) (periplasm) (__Ecoli_panGEMs__MCTP2App)
   Three linked disacharide pentapeptide murein units (uncrosslinked, middle of chain) -> 2 D-alanine + Three disacharide linked murein units (pentapeptide crosslinked tetrapeptide (A2pm->D-ala) tetrapeptide corsslinked tetrapeptide (A2pm->D-ala)) (middle of chain)  (periplasm)
   Genes: (EBJEKACP_00599 and EBJEKACP_00083 and EBJEKACP_03284) or (EBJEKACP_00599 and EBJEKACP_00083 and EBJEKACP_00146)

503. Murein D,D-carboxypeptidase (murein5px4px4p) (periplasm) (__Ecoli_panGEMs__MDDCP2pp)
   water + Three disacharide linked murein units (pentapeptide crosslinked tetrapeptide (A2pm->D-ala) tetrapeptide corsslinked tetrapeptide (A2pm->D-ala)) (middle of chain) -> D-alanine + Three disacharide linked murein units (tetrapeptide crosslinked tetrapeptide (A2pm->D-ala) & tetrapeptide corsslinked tetrapeptide (A2pm->D-ala)) (middle of chain)  (periplasm)
   Genes: EBJEKACP_00596 or EBJEKACP_03073 or EBJEKACP_00843 or EBJEKACP_01942 or EBJEKACP_00333

504. Murein D,D-endopeptidase (murein4px4px4p) (periplasm) (__Ecoli_panGEMs__MDDEP4pp)
   water + Three disacharide linked murein units (tetrapeptide crosslinked tetrapeptide (A2pm->D-ala) & tetrapeptide corsslinked tetrapeptide (A2pm->D-ala)) (middle of chain) -> Three disacharide linked murein units (tetrapeptide crosslinked tetrapeptide (A2pm->D-ala), one uncrosslinked tetrapaptide) (middle of chain)  (periplasm)
   Genes: EBJEKACP_03073 or EBJEKACP_02258 or EBJEKACP_02066 or EBJEKACP_00333 or EBJEKACP_02108 or EBJEKACP_01643 or EBJEKACP_01850

505. Murein lytic transglycosylase (murein4px4p4p) (periplasm) (__Ecoli_panGEMs__MLTGY4pp)
   Three disacharide linked murein units (tetrapeptide crosslinked tetrapeptide (A2pm->D-ala), one uncrosslinked tetrapaptide) (middle of chain) -> N-Acetyl-D-glucosamine(anhydrous)N-Acetylmuramyl-tetrapeptide + Two disacharide linked murein units, tetrapeptide corsslinked tetrapeptide (A2pm->D-ala) (middle of chain)  (periplasm)
   Genes: EBJEKACP_04357 or EBJEKACP_02694 or EBJEKACP_02579 or EBJEKACP_01198 or EBJEKACP_02830 or EBJEKACP_02467 or EBJEKACP_00212 or EBJEKACP_01123

506. Murein crosslinking transpeptidase 1B:(A2pm->A2pm) (periplasm) (__Ecoli_panGEMs__MCTP1Bpp)
   Two linked disacharide pentapeptide murein units (uncrosslinked, middle of chain) -> D-alanyl-D-alanine zwitterion + Two disacharide linked murein units, pentapeptide corsslinked tripeptide (A2pm->A2pm) (middle of chain)  (periplasm)
   Genes: EBJEKACP_01667 or EBJEKACP_00958

507. Murein L,D-carboxypeptidase (murein5px3p) (periplasm) (__Ecoli_panGEMs__MLDCP3App)
   water + Two disacharide linked murein units, pentapeptide corsslinked tripeptide (A2pm->A2pm) (middle of chain) -> D-alanyl-D-alanine zwitterion + Two disacharide linked murein units, tripeptide crosslinked tripeptide (A2pm->A2pm) (middle of chain)  (periplasm)
   Genes: EBJEKACP_00958 or EBJEKACP_01931 or EBJEKACP_01139 or EBJEKACP_01667 or EBJEKACP_00823

508. Murein L,D-endopeptidase (murein3px3p) (periplasm) (__Ecoli_panGEMs__MLDEP1pp)
   water + Two disacharide linked murein units, tripeptide crosslinked tripeptide (A2pm->A2pm) (middle of chain) -> Two linked disacharide tripeptide murein units (uncrosslinked, middle of chain)  (periplasm)
   Genes: EBJEKACP_02258

509. Murein L,D-endopeptidase (murein5px3p) (periplasm) (__Ecoli_panGEMs__MLDEP2pp)
   water + Two disacharide linked murein units, pentapeptide corsslinked tripeptide (A2pm->A2pm) (middle of chain) -> Two linked disacharide pentapeptide and tripeptide murein units (uncrosslinked, middle of chain)  (periplasm)
   Genes: EBJEKACP_02258

510. Murein D,D-carboxypeptidase (murein5p3p) (periplasm) (__Ecoli_panGEMs__MDDCP5pp)
   water + Two linked disacharide pentapeptide and tripeptide murein units (uncrosslinked, middle of chain) -> D-alanine + Two linked disacharide tetrapeptide and tripeptide murein units (uncrosslinked, middle of chain)  (periplasm)
   Genes: EBJEKACP_00596 or EBJEKACP_03073 or EBJEKACP_00843 or EBJEKACP_01942 or EBJEKACP_00333

511. DsbC:glutathione thiotransferase (__Ecoli_panGEMs__DSBCGT)
   Protein disulfide isomerase II (oxidized) + 2 glutathionate(1-) -> Protein disulfide isomerase II (reduced) + glutathione disulfide(2-)  (periplasm)
   Genes: EBJEKACP_02764

512. DsbG:glutathione thiotransferase (__Ecoli_panGEMs__DSBGGT)
   Periplasmic disulfide isomerase/thiol-disulphide oxidase (oxidized) + 2 glutathionate(1-) -> Periplasmic disulfide isomerase/thiol-disulphide oxidase (reduced) + glutathione disulfide(2-)  (periplasm)
   Genes: EBJEKACP_00567

513. Phospholipase A2 (phosphatidylethanolamine, n-C14:1) (periplasm) (__Ecoli_panGEMs__PLIPA2E141pp)
   water + Phosphatidylethanolamine (ditetradec-7-enoyl, n-C14:1) -> 1-Acyl-sn-glycero-3-phosphoethanolamine (n-C14:1) + hydron + myristoleate  (periplasm)
   Genes: EBJEKACP_03743

514. Lysophospholipase L1 (2-acylglycerophosphoethanolamine, n-C14:1) (periplasm) (__Ecoli_panGEMs__LPLIPAL1E141pp)
   1-Acyl-sn-glycero-3-phosphoethanolamine (n-C14:1) + water -> glycerophosphatidylethanolamine + hydron + myristoleate  (periplasm)
   Genes: EBJEKACP_00456

515. Phospholipase A2 (phosphatidylethanolamine, n-C18:1) (periplasm) (__Ecoli_panGEMs__PLIPA2E181pp)
   water + Phosphatidylethanolamine (dioctadec-11-enoyl, n-C18:1) -> 1-Acyl-sn-glycero-3-phosphoethanolamine (n-C18:1) + hydron + oleate  (periplasm)
   Genes: EBJEKACP_03743

516. Lysophospholipase L1 (2-acylglycerophosphoethanolamine, n-C18:1) (periplasm) (__Ecoli_panGEMs__LPLIPAL1E181pp)
   1-Acyl-sn-glycero-3-phosphoethanolamine (n-C18:1) + water -> glycerophosphatidylethanolamine + hydron + oleate  (periplasm)
   Genes: EBJEKACP_00456

517. Phospholipase A2 (phosphatidylethanolamine, n-C14:0) (periplasm) (__Ecoli_panGEMs__PLIPA2E140pp)
   water + Phosphatidylethanolamine (ditetradecanoyl, n-C14:0) -> 1-myristoyl-sn-glycero-3-phosphoethanolamine zwitterion + hydron + tetradecanoate  (periplasm)
   Genes: EBJEKACP_03743

518. Murein D,D-carboxypeptidase (murein5p5p) (periplasm) (__Ecoli_panGEMs__MDDCP3pp)
   water + Two linked disacharide pentapeptide murein units (uncrosslinked, middle of chain) -> D-alanine + Two linked disacharide pentapeptide and tetrapeptide murein units (uncrosslinked, middle of chain)  (periplasm)
   Genes: EBJEKACP_00596 or EBJEKACP_03073 or EBJEKACP_00843 or EBJEKACP_01942 or EBJEKACP_00333

519. N-Acetyl-D-glucosamine(anhydrous)N-Acetylmuramyl-tetrapeptide beta -1,4-N-acetylglucosaminidase (__Ecoli_panGEMs__AGM4PH)
   N-Acetyl-D-glucosamine(anhydrous)N-Acetylmuramyl-tetrapeptide + water -> N-acetyl-D-glucosamine + 1,6-anhydrous-N-Acetylmuramyl-tetrapeptide  (cytosol)
   Genes: EBJEKACP_01133

520. Anhydrous-N-Acetylmuramyl-tetrapeptide L,D-carboxypeptidase (__Ecoli_panGEMs__AM4PCP)
   1,6-anhydrous-N-Acetylmuramyl-tetrapeptide + water -> D-alanine + 1,6-anhydrous-N-Acetylmuramyl-tripeptide  (cytosol)
   Genes: EBJEKACP_01197

521. Anhydrous-N-Acetylmuramyl-tetrapeptide amidase (__Ecoli_panGEMs__AM4PA)
   1,6-anhydrous-N-Acetylmuramyl-tetrapeptide + water -> L-alanine-D-glutamate-meso-2,6-diaminoheptanedioate-D-alanine + 1,6-anhydro-N-acetyl-beta-muramate  (cytosol)
   Genes: EBJEKACP_00107

522. Murein L,D-carboxypeptidase (murein5p5p) (periplasm) (__Ecoli_panGEMs__MLDCP2App)
   water + Two linked disacharide pentapeptide murein units (uncrosslinked, middle of chain) -> D-alanyl-D-alanine zwitterion + Two linked disacharide pentapeptide and tripeptide murein units (uncrosslinked, middle of chain)  (periplasm)
   Genes: EBJEKACP_01139 or EBJEKACP_01667 or EBJEKACP_00823 or EBJEKACP_00958 or EBJEKACP_01931

523. Phosphatidylglycerol phosphate phosphatase (periplasm, n-C14:0) (__Ecoli_panGEMs__PGPP120pp)
   water + Phosphatidylglycerophosphate (didodecanoyl, n-C12:0) -> Phosphatidylglycerol (didodecanoyl, n-C12:0) + hydrogenphosphate  (periplasm)
   Genes: EBJEKACP_00376 or EBJEKACP_01291

524. Phosphatidylglycerol phosphate phosphatase (periplasm, n-C18:1) (__Ecoli_panGEMs__PGPP181pp)
   water + Phosphatidylglycerophosphate (dioctadec-11-enoyl, n-C18:1) -> Phosphatidylglycerol (dioctadec-11-enoyl, n-C18:1) + hydrogenphosphate  (periplasm)
   Genes: EBJEKACP_00376 or EBJEKACP_01291

525. Lysophospholipase L2 (2-acylglycerophosphoglycerol, n-C14:0) (__Ecoli_panGEMs__LPLIPAL2G140)
   2-Acyl-sn-glycero-3-phosphoglycerol (n-C14:0) + water -> sn-glycero-3-phosphoglycerol(1-) + hydron + tetradecanoate  (cytosol)
   Genes: EBJEKACP_03747

526. Lysophospholipase L2 (2-acylglycerophosphoglycerol, n-C16:0) (__Ecoli_panGEMs__LPLIPAL2G160)
   2-Acyl-sn-glycero-3-phosphoglycerol (n-C16:0) + water -> sn-glycero-3-phosphoglycerol(1-) + hydron + hexadecanoate  (cytosol)
   Genes: EBJEKACP_03747

527. Lysophospholipase L2 (2-acylglycerophosphoglycerol, n-C12:0) (__Ecoli_panGEMs__LPLIPAL2G120)
   2-Acyl-sn-glycero-3-phosphoglycerol (n-C12:0) + water -> dodecanoate + sn-glycero-3-phosphoglycerol(1-) + hydron  (cytosol)
   Genes: EBJEKACP_03747

528. Phosphoethanolamine transferase (c-C16:1) (__Ecoli_panGEMs__PETNT161pp)
   (Kdo)2-lipid A(6-) (E. coli) + Phosphatidylethanolamine (dihexadec-9enoyl, n-C16:1) -> 1,2-di-palmitoleoyl-2-sn-glycerol + Phosphoethanolamine KDO(2)-lipid (A)  (periplasm)
   Genes: EBJEKACP_03438

529. Phosphatidylserine syntase (n-C16:0) (__Ecoli_panGEMs__PSSA160)
   CDP-dipalmitoyl-sn-glycerol(2-) + L-serine -> cytidine 5'-monophosphate(2-) + hydron + Phosphatidylserine (dihexadecanoyl, n-C16:0)  (cytosol)
   Genes: EBJEKACP_02496

530. Phosphatidylglycerol phosphate phosphatase (periplasm, n-C16:1) (__Ecoli_panGEMs__PGPP161pp)
   water + Phosphatidylglycerophosphate (dihexadec-9-enoyl, n-C16:1) -> Phosphatidylglycerol (dihexadec-9-enoyl, n-C16:1) + hydrogenphosphate  (periplasm)
   Genes: EBJEKACP_00376 or EBJEKACP_01291

531. Phospholipase A1 (phosphatidylethanolamine, n-C14:1) (periplasm) (__Ecoli_panGEMs__PLIPA1E141pp)
   water + Phosphatidylethanolamine (ditetradec-7-enoyl, n-C14:1) -> 2-Acyl-sn-glycero-3-phosphoethanolamine (n-C14:1) + hydron + myristoleate  (periplasm)
   Genes: EBJEKACP_03743

532. Lysophospholipase L2 (2-acylglycerophosphoethanolamine, n-C12:0) (__Ecoli_panGEMs__LPLIPAL2E120)
   2-Acyl-sn-glycero-3-phosphoethanolamine (n-C12:0) + water -> dodecanoate + glycerophosphatidylethanolamine + hydron  (cytosol)
   Genes: EBJEKACP_03747

533. Phospholipase A2 (phosphatidylethanolamine, n-C12:0) (periplasm) (__Ecoli_panGEMs__PLIPA2E120pp)
   water + Phosphatidylethanolamine (didodecanoyl, n-C12:0) -> PE(12:0/0:0) + dodecanoate + hydron  (periplasm)
   Genes: EBJEKACP_03743

534. Lysophospholipase L2 (2-acylglycerophosphotidate, n-C12:0) (__Ecoli_panGEMs__LPLIPAL2A120)
   2-dodecanoyl-sn-glycerol 3-phosphate + water -> dodecanoate + sn-glycerol 3-phosphate(2-) + 2 hydron  (cytosol)
   Genes: EBJEKACP_03747

535. Phospholipase A2 (phosphatidylethanolamine, n-C16:1) (periplasm) (__Ecoli_panGEMs__PLIPA2E161pp)
   water + Phosphatidylethanolamine (dihexadec-9enoyl, n-C16:1) -> 1-Acyl-sn-glycero-3-phosphoethanolamine (n-C16:1) + hydron + palmitoleate  (periplasm)
   Genes: EBJEKACP_03743

536. Lysophospholipase L1 (2-acylglycerophosphoethanolamine, n-C16:1) (periplasm) (__Ecoli_panGEMs__LPLIPAL1E161pp)
   1-Acyl-sn-glycero-3-phosphoethanolamine (n-C16:1) + water -> glycerophosphatidylethanolamine + hydron + palmitoleate  (periplasm)
   Genes: EBJEKACP_00456

537. Lysophospholipase L2 (2-acylglycerophosphotidate, n-C14:0) (__Ecoli_panGEMs__LPLIPAL2A140)
   2-tetradecanoyl-sn-glycerol 3-phosphate + water -> sn-glycerol 3-phosphate(2-) + 2 hydron + tetradecanoate  (cytosol)
   Genes: EBJEKACP_03747

538. Lysophospholipase L2 (2-acylglycerophosphotidate, n-C16:0) (__Ecoli_panGEMs__LPLIPAL2A160)
   2-hexadecanoyl-sn-glycerol 3-phosphate + water -> sn-glycerol 3-phosphate(2-) + 2 hydron + hexadecanoate  (cytosol)
   Genes: EBJEKACP_03747

539. Lysophospholipase L2 (2-acylglycerophosphotidate, n-C16:1) (__Ecoli_panGEMs__LPLIPAL2A161)
   2-hexadec-9-enoyl-sn-glycerol 3-phosphate + water -> sn-glycerol 3-phosphate(2-) + 2 hydron + palmitoleate  (cytosol)
   Genes: EBJEKACP_03747

540. Lysophospholipase L2 (2-acylglycerophosphotidate, n-C18:0) (__Ecoli_panGEMs__LPLIPAL2A180)
   2-octadecanoyl-sn-glycerol 3-phosphate + water -> sn-glycerol 3-phosphate(2-) + 2 hydron + octadecanoate  (cytosol)
   Genes: EBJEKACP_03747

541. Lysophospholipase L2 (2-acylglycerophosphotidate, n-C18:1) (__Ecoli_panGEMs__LPLIPAL2A181)
   2-octadec-11-enoyl-sn-glycerol 3-phosphate + water -> sn-glycerol 3-phosphate(2-) + 2 hydron + oleate  (cytosol)
   Genes: EBJEKACP_03747

542. Cyclic pyranopterin monophosphate synthase (__Ecoli_panGEMs__CPMPS)
   GTP(4-) + water -> Cyclic pyranopterin monophosphate + diphosphate(3-)  (cytosol)
   Genes: EBJEKACP_00787 and EBJEKACP_00785

543. Lipoate-ATP adenylate transferase (__Ecoli_panGEMs__LIPATPT)
   ATP(4-) + (R)-lipoic acid -> Lipoyl-AMP + diphosphate(3-)  (cytosol)
   Genes: EBJEKACP_04351

544. Lipoyl-adenylate protein ligase (__Ecoli_panGEMs__LIPAMPL)
   Lipoyl-AMP -> adenosine 5'-monophosphate(2-) + Lipoate (protein bound)  (cytosol)
   Genes: EBJEKACP_04351

545. 1-O-Methyl-Beta-D-glucuronidase (__Ecoli_panGEMs__METGLCUR)
   water + 1-O-methyl-Beta-D-glucuronate -> D-glucopyranuronate + methanol  (cytosol)
   Genes: EBJEKACP_01604

546. Enterochelin Esterase (Fe containing) (__Ecoli_panGEMs__FEENTERES)
   Fe-enterobactin + water -> 2-3-dihydroxybenzoylserine trimer-Fe-III  (cytosol)
   Genes: EBJEKACP_00544

547. Fe(III)-(2,3-dihydroxybenzoylserine)3 reductase via NADPH (__Ecoli_panGEMs__FE3DHBZS3R)
   2 2-3-dihydroxybenzoylserine trimer-Fe-III + NADPH(4-) -> 2 2-3-dihydroxybenzoylserine trimer + 2 iron(2+) + 3 hydron + NADP(3-)  (cytosol)
   Genes: EBJEKACP_02964

548. tellurite methyltransferase (TEO2M)
   (S)-S-adenosyl-L-methionine + tellurite -> S-adenosyl-L-homocysteine zwitterion + methanetelluronate(1-)  (cytosol)
   Genes: EBJEKACP_01421

549. Phospho-AI-2 isomerase (__Ecoli_panGEMs__PAI2I)
   (2S)-2-hydroxy-3,4-diketopentyl phosphate(2-) -> 3-hydroxy-5-phosphonooxypentane-2,4-dione  (cytosol)
   Genes: EBJEKACP_01511

550. ?-D-xyloside xylohydrolase (__Ecoli_panGEMs__XYHDL)
   water + Isoprimeverose -> D-glucopyranose + D-xylopyranose  (cytosol)
   Genes: EBJEKACP_03559

551. Phosphoethanolamine transferase (c-C16:1) (__Ecoli_panGEMs__PETNT181pp)
   (Kdo)2-lipid A(6-) (E. coli) + Phosphatidylethanolamine (dioctadec-11-enoyl, n-C18:1) -> 1,2-di-[(11Z)-octadecenoyl]glycerol + Phosphoethanolamine KDO(2)-lipid (A)  (periplasm)
   Genes: EBJEKACP_03438

552. Acid phosphatase (FMN) (__Ecoli_panGEMs__ACP1p)
   FMN + water -> hydrogenphosphate + riboflavin  (periplasm)
   Genes: EBJEKACP_00340

553. cyclic bis(3'->5')diguanylate 3'-guanylylhydrolase (__Ecoli_panGEMs__R08991)
   Ecoli_panGEMs__C16463 + water -> pGpG(3-)  (cytosol)
   Genes: EBJEKACP_01807 and EBJEKACP_00837 and EBJEKACP_02109 and EBJEKACP_02310 and EBJEKACP_03417 and EBJEKACP_04005 and EBJEKACP_00419 and EBJEKACP_01172

554. S-adenosyl-L-methionine:tRNA 5-(aminomethyl)-2-thiouridylate N-methyltransferase (__Ecoli_panGEMs__R00601)
   Ecoli_panGEMs__C11478 + (S)-S-adenosyl-L-methionine -> Ecoli_panGEMs__C04728 + S-adenosyl-L-homocysteine zwitterion  (cytosol)
   Genes: EBJEKACP_02254

555. 6-carboxy-5,6,7,8-tetrahydropterin ammonia-lyase (__Ecoli_panGEMs__R10002)
   Ecoli_panGEMs__cph4 -> 7-carboxylato-7-deazaguanine + Ecoli_panGEMs__nh4  (cytosol)
   Genes: EBJEKACP_02650

556. acyl-CoA:L-glutamine N-acyltransferase (__Ecoli_panGEMs__R00577)
   Ecoli_panGEMs__acoa + L-glutamine -> Ecoli_panGEMs__C02716 + coenzyme A(4-)  (cytosol)
   Genes: EBJEKACP_02729

557. N4-acetylcytidine amidohydrolase (__Ecoli_panGEMs__R12635)
   Ecoli_panGEMs__C22293 + water -> acetate + cytidine  (cytosol)
   Genes: EBJEKACP_02771

558. peptidylproline cis-trans-isomerase (__Ecoli_panGEMs__R04273)
   Ecoli_panGEMs__C03798 -> Ecoli_panGEMs__C03633  (cytosol)
   Genes: EBJEKACP_03232 and EBJEKACP_03249 and EBJEKACP_03695 and EBJEKACP_04161 and EBJEKACP_00029 and EBJEKACP_00485

559. ferrocytochrome-c:hydrogen-peroxide oxidoreductase (__Ecoli_panGEMs__CCP)
   2 Ecoli_panGEMs__focytcc553 + Ecoli_panGEMs__h2o2 -> 2 Ecoli_panGEMs__ficytc + 2 water  (cytosol)
   Genes: EBJEKACP_03406

560. [Wnt]-O-(9Z)-hexadec-9-enoyl-L-serine acylhydrolase (__Ecoli_panGEMs__R11202)
   Ecoli_panGEMs__C21171 + water -> Ecoli_panGEMs__C08362 + Ecoli_panGEMs__C21172  (cytosol)
   Genes: EBJEKACP_04139 and EBJEKACP_00649

561. CDP-diacylglycerol:phosphatidylglycerol diacylglycerolphosphotransferase (CMP-forming) (__Ecoli_panGEMs__R02030)
   Ecoli_panGEMs__cdpdag_cho + Ecoli_panGEMs__pglyc_cho -> Ecoli_panGEMs__clpn_cho + cytidine 5'-monophosphate(2-)  (cytosol)
   Genes: EBJEKACP_01074

562. glutathione gamma-glutamyl cyclotransferase (5-oxo-L-proline producing) (__Ecoli_panGEMs__GGCLUT2)
   glutathionate(1-) -> Ecoli_panGEMs__5oxpro + L-cysteinylglycine zwitterion  (cytosol)
   Genes: EBJEKACP_01227

563. ATP:D-ribulose 5-phosphotransferase (__Ecoli_panGEMs__RBK_Dr)
   ATP(4-) + D-ribulose -> ADP(3-) + D-ribulose 5-phosphate(2-)  (cytosol)
   Genes: EBJEKACP_02679

564. CTP:D-ribitol-5-phosphate cytidylyltransferase (__Ecoli_panGEMs__R02921)
   Ecoli_panGEMs__C01068 + CTP(4-) -> Ecoli_panGEMs__C00789 + diphosphate(3-)  (cytosol)
   Genes: EBJEKACP_02850

565. Ferrichrome Fe(III)-loading reaction (spontaneous) (__Ecoli_panGEMs__FECRMexs)
   iron(3+) + Ferrichrome minus Fe(III) -> Ferrichrome  (extracellular space)
   Genes: none (spontaneous)

566. Aerobactin Fe-loading reaction (spontaneous) (__Ecoli_panGEMs__ARBTNexs)
   aerobactinate(3-) + iron(3+) -> Aerobactin  (extracellular space)
   Genes: none (spontaneous)

567. Ferroxamine Fe3-loading reaction (spontaneous) (__Ecoli_panGEMs__FEOXAMexs)
   iron(3+) + Ferroxamine minus Fe(3) -> Generic ferrioxamine-Fe-III  (extracellular space)
   Genes: none (spontaneous)

568. Enterobactin Fe(III) binding (spontaneous) (__Ecoli_panGEMs__FEENTERexs)
   enterobactin + iron(3+) -> Fe-enterobactin  (extracellular space)
   Genes: none (spontaneous)

569. Fe(III) hydroxamate Fe-loading reaction (spontaneaous) (__Ecoli_panGEMs__FE3HOXexs)
   iron(3+) + Fe(III)hydoxamate, unloaded -> Fe(III)hydroxamate  (extracellular space)
   Genes: none (spontaneous)

570. Coprogen Fe-loading reaction (spontaneaous) (__Ecoli_panGEMs__CPGNexs)
   Coprogen unloaded (no Fe(III)) + iron(3+) -> Coprogen  (extracellular space)
   Genes: none (spontaneous)

571. Dicitrate Fe(III) binding (spontaneous) (__Ecoli_panGEMs__FE3DCITexs)
   2 citrate(3-) + iron(3+) -> Fe(III)dicitrate  (extracellular space)
   Genes: none (spontaneous)

572. Alpha-amylase (__Ecoli_panGEMs__AAMYL)
   1,4-alpha-D-glucan -> Maltohexaose  (cytosol)
   Genes: GAP

573. O16 antigen polymerase (periplasm) (__Ecoli_panGEMs__O16AP1pp)
   2 O16 antigen undecaprenyl diphosphate -> hydron + (O16 antigen)x2 undecaprenyl diphosphate + ditrans,polycis-undecaprenyl diphosphate(3-)  (periplasm)
   Genes: GAP

574. O16 antigen polymerase (periplasm) (__Ecoli_panGEMs__O16AP2pp)
   (O16 antigen)x2 undecaprenyl diphosphate + O16 antigen undecaprenyl diphosphate -> hydron + (O16 antigen)x3 undecaprenyl diphosphate + ditrans,polycis-undecaprenyl diphosphate(3-)  (periplasm)
   Genes: GAP

575. O16 antigen polymerase (periplasm) (__Ecoli_panGEMs__O16AP3pp)
   (O16 antigen)x3 undecaprenyl diphosphate + O16 antigen undecaprenyl diphosphate -> hydron + (O16 antigen)x4 undecaprenyl diphosphate + ditrans,polycis-undecaprenyl diphosphate(3-)  (periplasm)
   Genes: GAP

576. O16 anitgen (x4) ligase (periplasm) (__Ecoli_panGEMs__O16A4Lpp)
   Core oligosaccharide lipid A + (O16 antigen)x4 undecaprenyl diphosphate -> hydron + (O16 antigen)x4 core oligosaccharide lipid A + ditrans,polycis-undecaprenyl diphosphate(3-)  (periplasm)
   Genes: GAP

577. 2-hydroxycyclohepta-1,4,6-triene-1-carboxyl-CoA thioesterase (__Ecoli_panGEMs__2HPTCOAT)
   2-hydroxycyclohepta-1,4,6-triene-1-carboxyl-CoA + water -> 2-hydroxycyclohepta-1,4,6-triene-1-carboxylate + coenzyme A(4-)  (cytosol)
   Genes: GAP

578. aconitase (half-reaction A, Citrate hydro-lyase) (ACONTa_1)
   citrate(3-) <-> cis-aconitate(3-) + water  (cytosol)
   Genes: EBJEKACP_00115 or EBJEKACP_01289

579. Fe-enterobactin reduction via nadph (__Ecoli_panGEMs__FEENTERR4)
   2 Fe-enterobactin + NADPH(4-) -> 2 enterobactin + 2 iron(2+) + hydron + NADP(3-)  (cytosol)
   Genes: EBJEKACP_02964

580. Ferric-dicitrate reductase via nadph (__Ecoli_panGEMs__FE3DCITR5)
   2 Fe(III)dicitrate + NADPH(4-) -> 4 citrate(3-) + 2 iron(2+) + hydron + NADP(3-)  (cytosol)
   Genes: EBJEKACP_02964